Sulfur metabolism in Desulfotomaculum carboxydivorans (strain DSM 14880 / VKM B-2319 / CO-1-SRB)
Subsystem of Path2Models BMID000000141826, a genome-scale metabolic model of Desulfotomaculum carboxydivorans (strain DSM 14880 / VKM B-2319 / CO-1-SRB). It holds 12 reactions and 16 genes.
The model assigns no subsystems; reactions are grouped by the KEGG pathway of their KEGG reaction, so a group may be only a fragment of its pathway. Arrows are two-way because the pipeline did not curate directions.

reaction | equation | compartment | EC | gene rule | PMID
O3-acetyl-L-serine:hydrogen-sulfide 2-amino-2-carboxyethyltransferase | acetate + L-cysteine zwitterion <=> O-acetyl-L-serine zwitterion + hydrogen sulfide | intracellular | 2.5.1.47, 2.5.1.49, 2.5.1.65, 4.2.99.8 | Desca_0483 or MetaCyc_GHXC_517_MONOMER | -
acetyl-CoA:L-serine O-acetyltransferase | CoA + O-acetyl-L-serine zwitterion <=> acetyl-CoA(4-) + L-serine | intracellular | 2.3.1.30 | Desca_0186 or MetaCyc_GHXC_207_MONOMER | -
hydrogen-sulfide:NADP+ oxidoreductase | 3 H2O + 3 NADP(+) + hydrogen sulfide <=> 3 H(+) + 3 NADPH + HSO(3)(-) | intracellular | 1.8.1.2, 1.8.2.2 | MetaCyc_GHXC_431_MONOMER or MetaCyc_GHXC_432_MONOMER or MetaCyc_GHXC_433_MONOMER or MetaCyc_GHXC_1066_MONOMER | -
AMP,sulfite:acceptor oxidoreductase (adenosine-5'-phosphosulfate-forming) | H(+) + AMP + HSO(3)(-) + FAD <=> adenosine 5'-phosphosulfate + FADH2 | intracellular | 1.8.99.2 | Desca_2377 or Desca_2378 | -
ATP:sulfate adenylyltransferase | H(+) + ATP + sulfate <=> diphosphate(3-) + adenosine 5'-phosphosulfate | intracellular | 2.7.7.4 | Desca_2379 or MetaCyc_GHXC_2455_MONOMER | -
ADP:sulfate adenylyltransferase | H(+) + sulfate + ADP <=> adenosine 5'-phosphosulfate + phosphate | intracellular | 2.7.7.5 | Desca_2379 | -
Adenylylsulfate sulfohydrolase | H2O + adenosine 5'-phosphosulfate <=> 2 H(+) + AMP + sulfate | intracellular | 3.6.2.1 | Desca_2379 | -
ATP:adenylylsulfate 3'-phosphotransferase | H(+) + 3'-phosphoadenosine-5'-phosphosulfate + ADP <=> adenosine 5'-phosphosulfate + ATP | intracellular | 2.7.1.25 | MetaCyc_GHXC_2455_MONOMER | -
Trithionate: (acceptor) oxidoreductase | (O(3)S.S.SO(3))(2-) + H2O + 2 H2O + an oxidized electron acceptor <=> AH2 + 3 HSO(3)(-) | intracellular | 1.8.99.3 | MetaCyc_GHXC_2752_MONOMER or MetaCyc_GHXC_2753_MONOMER or MetaCyc_GHXC_2754_MONOMER or MetaCyc_GHXC_2765_MONOMER | -
hydrogen-sulfide:acceptor oxidoreductase | 3 H2O + hydrogen sulfide + an oxidized electron acceptor <=> 6 H(+) + AH2 + HSO(3)(-) | intracellular | 1.8.99.1 | MetaCyc_GHXC_431_MONOMER or MetaCyc_GHXC_432_MONOMER or MetaCyc_GHXC_433_MONOMER or MetaCyc_GHXC_1066_MONOMER or MetaCyc_GHXC_2752_MONOMER | -
adenosine 3',5'-bisphosphate,sulfite:oxidized-thioredoxin oxidoreductase (3'-phosphoadenosine-5'-phosphosulfate -forming) | H(+) + thioredoxin disulfide + adenosine 3',5'-bisphosphate + HSO(3)(-) <=> thioredoxin + 3'-phosphoadenosine-5'-phosphosulfate | intracellular | 1.8.4.8 | MetaCyc_GHXC_431_MONOMER or MetaCyc_GHXC_432_MONOMER or MetaCyc_GHXC_433_MONOMER or MetaCyc_GHXC_1066_MONOMER | -
Hydrogen-sulfide:ferredoxin oxidoreductase | 8 H(+) + 3 reduced ferredoxin + HSO(3)(-) <=> 3 oxidized ferredoxin + 3 H2O + hydrogen sulfide | intracellular | 1.8.7.1 | MetaCyc_GHXC_431_MONOMER or MetaCyc_GHXC_432_MONOMER or MetaCyc_GHXC_433_MONOMER or MetaCyc_GHXC_1066_MONOMER | -